A KEGG organism pathway
Organism: Dickeya fangzhongdai ND14b (Prokaryotes > Bacteria > Enterobacteria > Dickeya)
Genes are placed on KEGG's reference pathway by orthology. The organism may not use every step.

## Reaction sequence 1
Step 1: 5-Phospho-alpha-D-ribose 1-diphosphate <=> 1-(5-Phospho-D-ribosyl)-ATP. 1-(5-Phospho-D-ribosyl)-ATP + Diphosphate <=> ATP + 5-Phospho-alpha-D-ribose 1-diphosphate (R01071, EC 2.4.2.17). Catalysed by ATP phosphoribosyltransferase: hisG (LH89_02665).
Step 2: 1-(5-Phospho-D-ribosyl)-ATP => Phosphoribosyl-AMP. 1-(5-Phospho-D-ribosyl)-ATP + H2O <=> Phosphoribosyl-AMP + Diphosphate (R04035, EC 3.6.1.31). Catalysed by phosphoribosyl-AMP cyclohydrolase / phosphoribosyl-ATP pyrophosphohydrolase: LH89_02700.
Step 3: Phosphoribosyl-AMP => 5-(5-Phospho-D-ribosylaminoformimino)-1-(5-phosphoribosyl)-imidazole-4-carboxamide. Phosphoribosyl-AMP + H2O <=> 5-(5-Phospho-D-ribosylaminoformimino)-1-(5-phosphoribosyl)-imidazole-4-carboxamide (R04037, EC 3.5.4.19). Catalysed by phosphoribosyl-AMP cyclohydrolase / phosphoribosyl-ATP pyrophosphohydrolase: LH89_02700.
Step 4: 5-(5-Phospho-D-ribosylaminoformimino)-1-(5-phosphoribosyl)-imidazole-4-carboxamide <=> N-(5'-Phospho-D-1'-ribulosylformimino)-5-amino-1-(5''-phospho-D-ribosyl)-4-imidazolecarboxamide (R04640, EC 5.3.1.16). Catalysed by phosphoribosylformimino-5-aminoimidazole carboxamide ribotide isomerase: LH89_02690.
Step 5: N-(5'-Phospho-D-1'-ribulosylformimino)-5-amino-1-(5''-phospho-D-ribosyl)-4-imidazolecarboxamide => D-erythro-1-(Imidazol-4-yl)glycerol 3-phosphate. N-(5'-Phospho-D-1'-ribulosylformimino)-5-amino-1-(5''-phospho-D-ribosyl)-4-imidazolecarboxamide + L-Glutamine <=> D-erythro-1-(Imidazol-4-yl)glycerol 3-phosphate + 1-(5'-Phosphoribosyl)-5-amino-4-imidazolecarboxamide + L-Glutamate (R04558, EC 4.3.2.10). Catalysed by imidazole glycerol-phosphate synthase subunit HisF: LH89_02695; imidazole glycerol-phosphate synthase subunit HisH: hisH (LH89_02685).
Step 6: D-erythro-1-(Imidazol-4-yl)glycerol 3-phosphate => 3-(Imidazol-4-yl)-2-oxopropyl phosphate. D-erythro-1-(Imidazol-4-yl)glycerol 3-phosphate <=> 3-(Imidazol-4-yl)-2-oxopropyl phosphate + H2O (R03457, EC 4.2.1.19). Catalysed by imidazoleglycerol-phosphate dehydratase / histidinol-phosphatase: LH89_02680.
Step 7: 3-(Imidazol-4-yl)-2-oxopropyl phosphate <=> L-Histidinol phosphate. L-Histidinol phosphate + 2-Oxoglutarate <=> 3-(Imidazol-4-yl)-2-oxopropyl phosphate + L-Glutamate (R03243, EC 2.6.1.9). Catalysed by histidinol-phosphate aminotransferase: LH89_02675.
Step 8: L-Histidinol phosphate => L-Histidinol. L-Histidinol phosphate + H2O <=> L-Histidinol + Orthophosphate (R03013, EC 3.1.3.15). Catalysed by imidazoleglycerol-phosphate dehydratase / histidinol-phosphatase: LH89_02680; histidinol-phosphatase: LH89_00370; histidinol-phosphatase: LH89_06950.
Step 9: L-Histidinol => L-Histidinal. L-Histidinol + NAD+ <=> L-Histidinal + NADH + H+ (R03012, EC 1.1.1.23). Catalysed by histidinol dehydrogenase: hisD (LH89_02670).
Step 10: L-Histidinal => L-Histidine. L-Histidinal + H2O + NAD+ <=> L-Histidine + NADH + H+ (R01163, EC 1.1.1.23). Catalysed by histidinol dehydrogenase: hisD.

## Reaction sequence 2
Step 1: L-Histidine => Urocanate. L-Histidine <=> Urocanate + Ammonia (R01168, EC 4.3.1.3). Catalysed by histidine ammonia-lyase: LH89_19090, LH89_19145.
Step 2: Urocanate => 4-Imidazolone-5-propanoate. 4-Imidazolone-5-propanoate <=> Urocanate + H2O (R02914, EC 4.2.1.49). Catalysed by urocanate hydratase: LH89_19150.
Step 3: 4-Imidazolone-5-propanoate => N-Formimino-L-glutamate. 4-Imidazolone-5-propanoate + H2O <=> N-Formimino-L-glutamate (R02288, EC 3.5.2.7). Catalysed by imidazolonepropionase: LH89_19055.
Step 4: N-Formimino-L-glutamate => N-Formyl-L-glutamate. N-Formimino-L-glutamate + H2O <=> N-Formyl-L-glutamate + Ammonia (R02286, EC 3.5.3.13). Catalysed by formimidoylglutamate deiminase: LH89_19060.
Step 5: N-Formyl-L-glutamate => L-Glutamate. N-Formyl-L-glutamate + H2O <=> Formate + L-Glutamate (R00525, EC 3.5.1.68). Catalysed by N-formylglutamate deformylase: LH89_19050.

## Further reactions
  L-Glutamate + L-Cysteine => gamma-L-Glutamyl-L-cysteine. ATP + L-Glutamate + L-Cysteine <=> ADP + Orthophosphate + gamma-L-Glutamyl-L-cysteine (R00894, EC 6.3.2.2). Catalysed by glutamate---cysteine ligase: LH89_17880.
  L-Histidine => Histamine. L-Histidine <=> Histamine + CO2 (R01167, EC 4.1.1.22). Catalysed by histidine decarboxylase: LH89_14435.

## Compounds on the reference map, across all species
L-Glutamate; 2-Oxoglutarate; L-Aspartate; L-Cysteine; 5-Phospho-alpha-D-ribose 1-diphosphate; L-Histidine; Carnosine; Histamine; N-Formimino-L-glutamate; gamma-L-Glutamyl-L-cysteine; Urocanate; L-Histidinol; N-Formyl-L-aspartate; N-Formyl-L-glutamate; L-Histidinol phosphate; N(pi)-Methyl-L-histidine; beta-Alanyl-N(pi)-methyl-L-histidine; 3-(Imidazol-4-yl)-2-oxopropyl phosphate; L-Histidinal; 1-(5-Phospho-D-ribosyl)-ATP; Phosphoribosyl-AMP; Imidazole-4-acetate; Imidazol-5-yl-pyruvate; N-Formimino-L-aspartate; 4-Imidazolone-5-propanoate; 1-(5-Phosphoribosyl)imidazole-4-acetate; D-erythro-1-(Imidazol-4-yl)glycerol 3-phosphate; 1-(5'-Phosphoribosyl)-5-amino-4-imidazolecarboxamide; 5-(5-Phospho-D-ribosylaminoformimino)-1-(5-phosphoribosyl)-imidazole-4-carboxamide; N-(5'-Phospho-D-1'-ribulosylformimino)-5-amino-1-(5''-phospho-D-ribosyl)-4-imidazolecarboxamide; N-Methylhistamine; Imidazole-4-acetaldehyde; (1-Ribosylimidazole)-4-acetate; 4-Imidazolone-5-acetate; 4-(beta-Acetylaminoethyl)imidazole; Hydantoin-5-propionate; Imidazole lactate; Ergothioneine; Thiourocanic acid; 4-Oxoglutaramate; Hercynine; Methylimidazole acetaldehyde; Methylimidazoleacetic acid; N-Carbamyl-L-glutamate; Isoglutamine; Formylisoglutamine; Dihydrourocanate; S-(Hercyn-2-yl)-L-cysteine S-oxide; gamma-L-Glutamyl-S-(hercyn-2-yl)-L-cysteine S-oxide

The pathway described above: Histidine metabolism - Dickeya fangzhongdai ND14b
KEGG pathway ced00340
Class: Metabolism > Amino acid metabolism

## Modules complete in this genome
  Histidine biosynthesis, PRPP => histidine (M00026)
  Histidine degradation, histidine => N-formiminoglutamate => glutamate (M00045)

## Related pathways
  Pentose phosphate pathway; Purine metabolism; Alanine, aspartate and glutamate metabolism
